Transport, Outer Membrane Porin in Escherichia coli str. K-12 substr. MG1655 (part 2 of 2)
Subsystem of m9-EX_pyr_e:5.0-EX_ura_e:6.67Context_Model (extrevaro/e-merlin), a genome-scale metabolic model of Escherichia coli str. K-12 substr. MG1655. It holds 270 reactions and 7 genes.
The model file names no subsystems; reactions are grouped by the subsystem or pathway that their identifiers have in BiGG, VMH, KEGG or MetaCyc, so a group may be only a fragment of its pathway.

134. Glycerol-3-phosphate transport via diffusion (extracellular to periplasm) (GLYC3Ptex)
   Glycerol 3-phosphate [extracellular space] <=> Glycerol 3-phosphate [periplasm]
   Genes: phoE or ompF or ompN or ompC

135. D-glycerate transport via diffusion (extracellular to periplasm) (GLYCAtex)
   (R)-Glycerate [extracellular space] <=> (R)-Glycerate [periplasm]
   Genes: phoE or ompF or ompN or ompC

136. GTP transport via diffusion (extracellular to periplasm) (GTPtex)
   GTP C10H12N5O14P3 [extracellular space] <=> GTP C10H12N5O14P3 [periplasm]
   Genes: phoE or ompF or ompN or ompC

137. Hydrogen peroxide transport via diffusion (external) (H2O2tex)
   Hydrogen peroxide [extracellular space] <=> Hydrogen peroxide [periplasm]
   Genes: phoE or ompF or ompN or ompC

138. H2O transport via diffusion (extracellular to periplasm) (H2Otex)
   H2O [extracellular space] <=> H2O [periplasm]
   Genes: phoE or ompF or ompA or ompG or ompN or ompC or ompL (can also be spontaneous)

139. Glycolate transport via diffusion (extracellular to periplasm) (GLYCLTtex)
   Glycolate C2H3O3 [extracellular space] <=> Glycolate C2H3O3 [periplasm]
   Genes: phoE or ompF or ompN or ompC

140. Glycerol transport via diffusion (extracellular to periplasm) (GLYCtex)
   Glycerol [extracellular space] <=> Glycerol [periplasm]
   Genes: phoE or ompF or ompN or ompC

141. H2s transport via diffusion (extracellular to periplasm) (H2Stex)
   Hydrogen sulfide [extracellular space] <=> Hydrogen sulfide [periplasm]
   Genes: phoE or ompF or ompN or ompC

142. Hydrogen transport via diffusion (extracellular to periplasm) (H2tex)
   Hydrogen [extracellular space] <=> Hydrogen [periplasm]
   Genes: phoE or ompF or ompN or ompC

143. 3-hydroxycinnamic acid transport via diffusion (extracellular to periplasm) (HCINNMtex)
   3-hydroxycinnamic acid [extracellular space] <=> 3-hydroxycinnamic acid [periplasm]
   Genes: phoE or ompF or ompN or ompC

144. Glycine transport via diffusion (extracellular to periplasm) (GLYtex)
   Glycine [extracellular space] <=> Glycine [periplasm]
   Genes: phoE or ompF or ompN or ompC

145. GMP transport via diffusion (extracellular to periplasm) (GMPtex)
   GMP C10H12N5O8P [extracellular space] <=> GMP C10H12N5O8P [periplasm]
   Genes: phoE or ompF or ompN or ompC

146. Mercury (Hg+2) transport via diffusion (extracellular to periplasm) (HG2tex)
   Mercury charged 2 Hg [extracellular space] <=> Mercury charged 2 Hg [periplasm]
   Genes: phoE or ompF or ompN or ompC

147. L-histidine transport via diffusion (extracellular to periplasm) (HIStex)
   L-Histidine [extracellular space] <=> L-Histidine [periplasm]
   Genes: phoE or ompF or ompN or ompC

148. L-homoserine transport via diffusion (extracellular to periplasm) (HOMtex)
   L-Homoserine [extracellular space] <=> L-Homoserine [periplasm]
   Genes: phoE or ompF or ompN or ompC

149. Guanosine transport via diffusion (extracellular to periplasm) (GSNtex)
   Guanosine [extracellular space] <=> Guanosine [periplasm]
   Genes: phoE or ompF or ompN or ompC

150. Glutathione (ox) transport via diffusion (extracellular to periplasm) (GTHOXtex)
   Oxidized glutathione [extracellular space] <=> Oxidized glutathione [periplasm]
   Genes: phoE or ompF or ompN or ompC

151. 3-(3-hydroxyphenyl)propionate transport via diffusion (extracellular to periplasm) (HPPPNtex)
   3-(3-hydroxy-phenyl)propionate [extracellular space] <=> 3-(3-hydroxy-phenyl)propionate [periplasm]
   Genes: phoE or ompF or ompN or ompC

152. Glutathione transport via diffusion (extracellular to periplasm) (GTHRDtex)
   Reduced glutathione [extracellular space] <=> Reduced glutathione [periplasm]
   Genes: phoE or ompF or ompN or ompC

153. Hexanoate transport via diffusion (extracellular to periplasm) (HXAtex)
   Hexanoate (n-C6:0) [extracellular space] <=> Hexanoate (n-C6:0) [periplasm]
   Genes: phoE or ompF or ompN or ompC

154. Isethionate transport via diffusion (extracellular to periplasm) (ISETACtex)
   Isethionic acid [extracellular space] <=> Isethionic acid [periplasm]
   Genes: phoE or ompF or ompN or ompC

155. Hypoxanthine transport via diffusion (extracellular to periplasm) (HYXNtex)
   Hypoxanthine [extracellular space] <=> Hypoxanthine [periplasm]
   Genes: phoE or ompF or ompN or ompC

156. Proton transport via diffusion (extracellular to periplasm) (Htex)
   H+ [extracellular space] <=> H+ [periplasm]
   Genes: phoE or ompF or ompN or ompC

157. Potassium transport via diffusion (extracellular to periplasm) (Ktex)
   Potassium [extracellular space] <=> Potassium [periplasm]
   Genes: phoE or ompF or ompN or ompC

158. L-lactate transport via diffusion (extracellular to periplasm) (L_LACtex)
   L-Lactate [extracellular space] <=> L-Lactate [periplasm]
   Genes: phoE or ompF or ompN or ompC

159. L-alanyl-D-glutamate transport via diffusion (extracellular to periplasm) (LALADGLUtex)
   L-alanine-D-glutamate [extracellular space] <=> L-alanine-D-glutamate [periplasm]
   Genes: phoE or ompF or ompN or ompC

160. L-idonate transport via diffusion (extracellular to periplasm) (IDONtex)
   L-Idonate [extracellular space] <=> L-Idonate [periplasm]
   Genes: phoE or ompF or ompN or ompC

161. Lipoate transport via diffusion (extracellular to periplasm) (LIPOtex)
   Lipoate [extracellular space] <=> Lipoate [periplasm]
   Genes: phoE or ompF or ompN or ompC

162. L-alanyl-L-glutamate transport via diffusion (extracellular to periplasm) (LALALGLUtex)
   L-alanine-L-glutamate [extracellular space] <=> L-alanine-L-glutamate [periplasm]
   Genes: phoE or ompF or ompN or ompC

163. L-isoleucine transport via diffusion (extracellular to periplasm) (ILEtex)
   L-Isoleucine [extracellular space] <=> L-Isoleucine [periplasm]
   Genes: phoE or ompF or ompN or ompC

164. IMP transport via diffusion (extracellular to periplasm) (IMPtex)
   IMP C10H11N4O8P [extracellular space] <=> IMP C10H11N4O8P [periplasm]
   Genes: phoE or ompF or ompN or ompC

165. Indole transport via diffusion (extracellular to periplasm) (INDOLEtex)
   Indole [extracellular space] <=> Indole [periplasm]
   Genes: phoE or ompF or ompN or ompC

166. Inositol transport via diffusion (extracellular to periplasm) (INSTtex)
   Myo-Inositol [extracellular space] <=> Myo-Inositol [periplasm]
   Genes: phoE or ompF or ompN or ompC

167. Lactose transport via diffusion (extracellular to periplasm) (LCTStex)
   Lactose C12H22O11 [extracellular space] <=> Lactose C12H22O11 [periplasm]
   Genes: phoE or ompF or ompN or ompC

168. L-leucine transport via diffusion (extracellular to periplasm) (LEUtex)
   L-Leucine [extracellular space] <=> L-Leucine [periplasm]
   Genes: phoE or ompF or ompN or ompC

169. L-lysine transport via diffusion (extracellular to periplasm) (LYStex)
   L-Lysine [extracellular space] <=> L-Lysine [periplasm]
   Genes: phoE or ompF or ompN or ompC

170. L-Lyxose transport via diffusion (extracellular to periplasm) (LYXtex)
   L-Lyxose [extracellular space] <=> L-Lyxose [periplasm]
   Genes: phoE or ompF or ompN or ompC

171. D-Malate transport via diffusion (extracellular to periplasm) (MALDtex)
   D-Malate [extracellular space] <=> D-Malate [periplasm]
   Genes: phoE or ompF or ompN or ompC

172. Melibiose transport via diffusion (extracellular to periplasm) (MELIBtex)
   Melibiose C12H22O11 [extracellular space] <=> Melibiose C12H22O11 [periplasm]
   Genes: phoE or ompF or ompN or ompC

173. Methanol transport via diffusion (extracellular to periplasm) (MEOHtex)
   Methanol [extracellular space] <=> Methanol [periplasm]
   Genes: phoE or ompF or ompN or ompC

174. D-methionine transport via diffusion (extracellular to periplasm) (METDtex)
   D-Methionine [extracellular space] <=> D-Methionine [periplasm]
   Genes: phoE or ompF or ompN or ompC

175. L-methionine S-oxide diffusion (extracellular) (METSOX1tex)
   L-Methionine Sulfoxide [extracellular space] <=> L-Methionine Sulfoxide [periplasm]
   Genes: phoE or ompF or ompN or ompC

176. Malate transport via diffusion (extracellular to periplasm) (MALtex)
   L-Malate [extracellular space] <=> L-Malate [periplasm]
   Genes: phoE or ompF or ompN or ompC

177. L-methionine R-oxide diffusion (extracellular) (METSOX2tex)
   L-methionine-R-sulfoxide [extracellular space] <=> L-methionine-R-sulfoxide [periplasm]
   Genes: phoE or ompF or ompN or ompC

178. Mannose 6-phosphate transport via diffusion (extracellular to periplasm) (MAN6Ptex)
   D-Mannose 6-phosphate [extracellular space] <=> D-Mannose 6-phosphate [periplasm]
   Genes: phoE or ompF or ompN or ompC

179. 2-O-alpha-mannosyl-D-glycerate transport via diffusion (extracellular to periplasm) (MANGLYCtex)
   2(alpha-D-Mannosyl)-D-glycerate [extracellular space] <=> 2(alpha-D-Mannosyl)-D-glycerate [periplasm]
   Genes: phoE or ompF or ompN or ompC

180. L-methionine transport via diffusion (extracellular to periplasm) (METtex)
   L-Methionine [extracellular space] <=> L-Methionine [periplasm]
   Genes: phoE or ompF or ompN or ompC

181. D-mannose transport via diffusion (extracellular to periplasm) (MANtex)
   D-Mannose [extracellular space] <=> D-Mannose [periplasm]
   Genes: phoE or ompF or ompN or ompC

182. Magnesium (Mg+2) transport via diffusion (extracellular to periplasm) (MG2tex)
   Magnesium [extracellular space] <=> Magnesium [periplasm]
   Genes: phoE or ompF or ompN or ompC

183. Minocycline transport via diffusion (extracellular to periplasm) (MINCYCtex)
   Minocycline [extracellular space] <=> Minocycline [periplasm]
   Genes: phoE or ompF or ompN or ompC

184. S-methyl-L-methionine transport via diffusion (extracellular to periplasm) (MMETtex)
   S-Methyl-L-methionine [extracellular space] <=> S-Methyl-L-methionine [periplasm]
   Genes: phoE or ompF or ompN or ompC

185. Molybdate transport via diffusion (extracellular to periplasm) (MOBDtex)
   Molybdate [extracellular space] <=> Molybdate [periplasm]
   Genes: phoE or ompF or ompN or ompC

186. Mannitol transport via diffusion (extracellular to periplasm) (MNLtex)
   D-Mannitol [extracellular space] <=> D-Mannitol [periplasm]
   Genes: phoE or ompF or ompN or ompC

187. Manganese (Mn+2) transport via diffusion (extracellular to periplasm) (MNtex)
   Manganese [extracellular space] <=> Manganese [periplasm]
   Genes: phoE or ompF or ompN or ompC

188. Ammonia transport via diffusion (extracellular to periplasm) (NH4tex)
   Ammonium [extracellular space] <=> Ammonium [periplasm]
   Genes: phoE or ompF or ompN or ompC

189. Methanesulfonate transport via diffusion (extracellular to periplasm) (MSO3tex)
   Methanesulfonate [extracellular space] <=> Methanesulfonate [periplasm]
   Genes: phoE or ompF or ompN or ompC

190. Nitrious oxide transport via diffusion (extracellular to periplasm) (N2Otex)
   Nitrous oxide [extracellular space] <=> Nitrous oxide [periplasm]
   Genes: phoE or ompF or ompN or ompC

191. Nickel transport via diffusion (extracellular to periplasm) (NI2tex)
   Nickel [extracellular space] <=> Nickel [periplasm]
   Genes: phoE or ompF or ompN or ompC

192. Nicotinic acid transport via diffusion (extracellular to periplasm) (NACtex)
   Nicotinate [extracellular space] <=> Nicotinate [periplasm]
   Genes: phoE or ompF or ompN or ompC

193. NMN transport via diffusion (extracellular to periplasm) (NMNtex)
   NMN C11H14N2O8P [extracellular space] <=> NMN C11H14N2O8P [periplasm]
   Genes: phoE or ompF or ompN or ompC

194. Nitrite transport via diffusion (extracellular to periplasm) (NO2tex)
   Nitrite [extracellular space] <=> Nitrite [periplasm]
   Genes: phoE or ompF or ompN or ompC

195. Nitrate transport via diffusion (extracellular to periplasm) (NO3tex)
   Nitrate [extracellular space] <=> Nitrate [periplasm]
   Genes: phoE or ompF or ompN or ompC

196. Sodium transport via diffusion (extracellular to periplasm) (NAtex)
   Sodium [extracellular space] <=> Sodium [periplasm]
   Genes: phoE or ompF or ompN or ompC

197. Nitric oxide transport via diffusion (extracellular to periplasm) (NOtex)
   Nitric oxide [extracellular space] <=> Nitric oxide [periplasm]
   Genes: phoE or ompF or ompN or ompC

198. Ornithine transport via diffusion (extracellular to periplasm) (ORNtex)
   Ornithine [extracellular space] <=> Ornithine [periplasm]
   Genes: phoE or ompF or ompN or ompC

199. Orotate transport via diffusion (extracellular to periplasm) (OROTtex)
   Orotate C5H3N2O4 [extracellular space] <=> Orotate C5H3N2O4 [periplasm]
   Genes: phoE or ompF or ompN or ompC

200. Phenethylacetaldehyde transport via diffusion (extracellular to periplasm) (PACALDtex)
   Phenylacetaldehyde [extracellular space] <=> Phenylacetaldehyde [periplasm]
   Genes: phoE or ompF or ompN or ompC

201. Superoxide anion transport via diffusion (extracellular to periplasm) (O2Stex)
   Superoxide anion [extracellular space] <=> Superoxide anion [periplasm]
   Genes: phoE or ompF or ompN or ompC

202. Oxygen transport via diffusion (extracellular to periplasm) (O2tex)
   O2 [extracellular space] <=> O2 [periplasm]
   Genes: phoE or ompF or ompN or ompC

203. Octanoate transport via diffusion (extracellular to periplasm) (OCTAtex)
   Octanoate (n-C8:0) [extracellular space] <=> Octanoate (n-C8:0) [periplasm]
   Genes: phoE or ompF or ompN or ompC

204. Phenethylamine transport via diffusion (extracellular to periplasm) (PEAMNtex)
   Phenethylamine [extracellular space] <=> Phenethylamine [periplasm]
   Genes: phoE or ompF or ompN or ompC

205. L-phenylalanine transport via diffusion (extracellular to periplasm) (PHEtex)
   L-Phenylalanine [extracellular space] <=> L-Phenylalanine [periplasm]
   Genes: phoE or ompF or ompN or ompC

206. Phosphate transport via diffusion (extracellular to periplasm) (PItex)
   Phosphate [extracellular space] <=> Phosphate [periplasm]
   Genes: phoE or ompF or ompN or ompC

207. Pantothenate transport via diffusion (extracellular to periplasm) (PNTOtex)
   (R)-Pantothenate [extracellular space] <=> (R)-Pantothenate [periplasm]
   Genes: phoE or ompF or ompN or ompC

208. Propanal transport via diffusion (extracellular to periplasm) (PPALtex)
   Propanal [extracellular space] <=> Propanal [periplasm]
   Genes: phoE or ompF or ompN or ompC

209. Propionate transport via diffusion (PPAtex)
   Propionate (n-C3:0) [extracellular space] <=> Propionate (n-C3:0) [periplasm]
   Genes: phoE or ompF or ompN or ompC

210. Pyridoxal transport via diffusion (extracellular) (PYDXtex)
   Pyridoxal [extracellular space] <=> Pyridoxal [periplasm]
   Genes: phoE or ompF or ompN or ompC

211. 3-phenylpropionate transport via diffusion (extracellular to periplasm) (PPPNtex)
   Phenylpropanoate [extracellular space] <=> Phenylpropanoate [periplasm]
   Genes: phoE or ompF or ompN or ompC

212. Phosphonate transport via diffusion (extracellular to periplasm) (PPTtex)
   Phosphonate [extracellular space] <=> Phosphonate [periplasm]
   Genes: phoE or ompF or ompN or ompC

213. L-Prolinylglycine transport via diffusion (extracellular to periplasm) (PROGLYtex)
   L-Prolinylglycine [extracellular space] <=> L-Prolinylglycine [periplasm]
   Genes: phoE or ompF or ompN or ompC

214. L-proline transport via diffusion (extracellular to periplasm) (PROtex)
   L-Proline [extracellular space] <=> L-Proline [periplasm]
   Genes: phoE or ompF or ompN or ompC

215. Psicoselysine transporter via diffusion (extracellular) (PSCLYStex)
   Psicoselysine [extracellular space] <=> Psicoselysine [periplasm]
   Genes: phoE or ompF or ompN or ompC

216. D-sorbitol transport via diffusion (extracellular to periplasm) (SBTtex)
   D-Sorbitol [extracellular space] <=> D-Sorbitol [periplasm]
   Genes: phoE or ompF or ompN or ompC

217. Phospho-L-serine transport via diffusion (extracellular to periplasm) (PSERtex)
   O-Phospho-L-serine [extracellular space] <=> O-Phospho-L-serine [periplasm]
   Genes: phoE or ompF or ompN or ompC

218. Selenate transport via diffusion (extracellular to periplasm) (SELtex)
   Selenate [extracellular space] <=> Selenate [periplasm]
   Genes: phoE or ompF or ompN or ompC

219. Pyruvate transport via diffusion (extracellular to periplasm) (PYRtex)
   Pyruvate [extracellular space] <=> Pyruvate [periplasm]
   Genes: phoE or ompF or ompN or ompC

220. L-serine transport via diffusion (extracellular to periplasm) (SERtex)
   L-Serine [extracellular space] <=> L-Serine [periplasm]
   Genes: phoE or ompF or ompN or ompC

221. Putrescine transport via diffusion (extracellular to periplasm) (PTRCtex)
   Putrescine [extracellular space] <=> Putrescine [periplasm]
   Genes: phoE or ompF or ompN or ompC

222. Quinate transport via diffusion (extracellular to periplasm) (QUIN2tex)
   Quinate [extracellular space] <=> Quinate [periplasm]
   Genes: phoE or ompF or ompN or ompC

223. Shikimate transport via diffusion (extracellular to periplasm) (SKMtex)
   Shikimate [extracellular space] <=> Shikimate [periplasm]
   Genes: phoE or ompF or ompN or ompC

224. Selenite transport via diffusion (extracellular to periplasm) (SLNTtex)
   Selenite [extracellular space] <=> Selenite [periplasm]
   Genes: phoE or ompF or ompN or ompC

225. SO2 transport via diffusion (extracellular to periplasm) (SO2tex)
   Sulfur dioxide [extracellular space] <=> Sulfur dioxide [periplasm]
   Genes: phoE or ompF or ompN or ompC

226. Sulfite transport via diffusion (extracellular to periplasm) (SO3tex)
   Sulfite [extracellular space] <=> Sulfite [periplasm]
   Genes: phoE or ompF or ompN or ompC

227. Sulfate transport via diffusion (extracellular to periplasm) (SO4tex)
   Sulfate [extracellular space] <=> Sulfate [periplasm]
   Genes: phoE or ompF or ompN or ompC

228. Pyridoxamine transport via diffusion (extracellular) (PYDAMtex)
   Pyridoxamine [extracellular space] <=> Pyridoxamine [periplasm]
   Genes: phoE or ompF or ompN or ompC

229. Pyridoxine transport via diffusion (extracellular) (PYDXNtex)
   Pyridoxine [extracellular space] <=> Pyridoxine [periplasm]
   Genes: phoE or ompF or ompN or ompC

230. Spermidine transport via diffusion (extracellular to periplasm) (SPMDtex)
   Spermidine [extracellular space] <=> Spermidine [periplasm]
   Genes: phoE or ompF or ompN or ompC

231. Thiamine transport via diffusion (extracellular to periplasm) (THMtex)
   Thiamin [extracellular space] <=> Thiamin [periplasm]
   Genes: phoE or ompF or ompN or ompC

232. Phospho-L-threonine transport via diffusion (extracellular to periplasm) (THRPtex)
   L-Threonine O-3-phosphate [extracellular space] <=> L-Threonine O-3-phosphate [periplasm]
   Genes: phoE or ompF or ompN or ompC

233. Succinate transport via diffusion (extracellular to periplasm) (SUCCtex)
   Succinate [extracellular space] <=> Succinate [periplasm]
   Genes: phoE or ompF or ompN or ompC

234. L-threonine transport via diffusion (extracellular to periplasm) (THRtex)
   L-Threonine [extracellular space] <=> L-Threonine [periplasm]
   Genes: phoE or ompF or ompN or ompC

235. Sucrose transport transport via diffusion (extracellular to periplasm) (SUCRtex)
   Sucrose C12H22O11 [extracellular space] <=> Sucrose C12H22O11 [periplasm]
   Genes: phoE or ompF or ompN or ompC

236. Thymine transport via diffusion (extracellular to periplasm) (THYMtex)
   Thymine C5H6N2O2 [extracellular space] <=> Thymine C5H6N2O2 [periplasm]
   Genes: phoE or ompF or ompN or ompC

237. Ribose 5-phosphate transport via diffusion (extracellular to periplasm) (R5Ptex)
   Alpha-D-Ribose 5-phosphate [extracellular space] <=> Alpha-D-Ribose 5-phosphate [periplasm]
   Genes: phoE or ompF or ompN or ompC

238. Trimethylamine N-oxide transport via diffusion (extracellular to periplasm) (TMAOtex)
   Trimethylamine N-oxide [extracellular space] <=> Trimethylamine N-oxide [periplasm]
   Genes: phoE or ompF or ompN or ompC

239. Sulfoaceate transport via diffusion (extracellular to periplasm) (SULFACtex)
   Sulfoacetate [extracellular space] <=> Sulfoacetate [periplasm]
   Genes: phoE or ompF or ompN or ompC

240. D-tartrate transport via diffusion (extracellular to periplasm) (TARTRDtex)
   D-tartrate [extracellular space] <=> D-tartrate [periplasm]
   Genes: phoE or ompF or ompN or ompC

241. Trimethylamine transport via diffusion (extracellular to periplasm) (TMAtex)
   Trimethylamine [extracellular space] <=> Trimethylamine [periplasm]
   Genes: phoE or ompF or ompN or ompC

242. Tartrate transport via diffusion (extracellular to periplasm) (TARTRtex)
   L-tartrate [extracellular space] <=> L-tartrate [periplasm]
   Genes: phoE or ompF or ompN or ompC

243. Taurine transport via diffusion (extracellular to periplasm) (TAURtex)
   Taurine C2H7NO3S [extracellular space] <=> Taurine C2H7NO3S [periplasm]
   Genes: phoE or ompF or ompN or ompC

244. Thiocyanate transport via diffusion (extracellular to periplasm) (TCYNTtex)
   Thiocyanate [extracellular space] <=> Thiocyanate [periplasm]
   Genes: phoE or ompF or ompN or ompC

245. Trehalose transport via diffusion (extracellular to periplasm) (TREtex)
   Trehalose [extracellular space] <=> Trehalose [periplasm]
   Genes: phoE or ompF or ompN or ompC

246. Thymidine transport via diffusion (extracellular to periplasm) (THMDtex)
   Thymidine C10H14N2O5 [extracellular space] <=> Thymidine C10H14N2O5 [periplasm]
   Genes: phoE or ompF or ompN or ompC

247. L-tryptophan transport via diffusion (extracellular to periplasm) (TRPtex)
   L-Tryptophan [extracellular space] <=> L-Tryptophan [periplasm]
   Genes: phoE or ompF or ompN or ompC

248. Thiosulfate transport via diffusion (extracellular to periplasm) (TSULtex)
   Thiosulfate [extracellular space] <=> Thiosulfate [periplasm]
   Genes: phoE or ompF or ompN or ompC

249. Tetracycline transport via diffusion (extracellular to periplasm) (TTRCYCtex)
   Tetracycline [extracellular space] <=> Tetracycline [periplasm]
   Genes: phoE or ompF or ompN or ompC

250. Tyramine transport via diffusion (extracellular to periplasm) (TYMtex)
   Tyramine [extracellular space] <=> Tyramine [periplasm]
   Genes: phoE or ompF or ompN or ompC

251. Phopho-L-tyrosine transport via diffusion (extracellular to periplasm) (TYRPtex)
   Phosphotyrosine [extracellular space] <=> Phosphotyrosine [periplasm]
   Genes: phoE or ompF or ompN or ompC

252. L-tyrosine transport via diffusion (extracellular to periplasm) (TYRtex)
   L-Tyrosine [extracellular space] <=> L-Tyrosine [periplasm]
   Genes: phoE or ompF or ompN or ompC

253. Tungstate transport via diffusion (extracellular to periplasm) (TUNGStex)
   Tungstate [extracellular space] <=> Tungstate [periplasm]
   Genes: phoE or ompF or ompN or ompC

254. UDP-N-acetyl-D-glucosamine transport via diffusion (extracellular to periplasm) (UACGAMtex)
   UDP-N-acetyl-D-glucosamine [extracellular space] <=> UDP-N-acetyl-D-glucosamine [periplasm]
   Genes: phoE or ompF or ompN or ompC

255. L-valine transport via diffusion (extracellular to periplasm) (VALtex)
   L-Valine [extracellular space] <=> L-Valine [periplasm]
   Genes: phoE or ompF or ompN or ompC

256. UDP-N-acetyl-D-galactosamine transport via diffusion (extracellular to periplasm) (UDPACGALtex)
   UDP-N-acetyl-D-galactosamine [extracellular space] <=> UDP-N-acetyl-D-galactosamine [periplasm]
   Genes: phoE or ompF or ompN or ompC

257. UDPgalactose transport via diffusion (extracellular to periplasm) (UDPGALtex)
   UDPgalactose [extracellular space] <=> UDPgalactose [periplasm]
   Genes: phoE or ompF or ompN or ompC

258. Xanthine transport via diffusion (extracellular to periplasm) (XANtex)
   Xanthine [extracellular space] <=> Xanthine [periplasm]
   Genes: phoE or ompF or ompN or ompC

259. XMP transport via diffusion (extracellular to periplasm) (XMPtex)
   Xanthosine 5'-phosphate [extracellular space] <=> Xanthosine 5'-phosphate [periplasm]
   Genes: phoE or ompF or ompN or ompC

260. Xanthosine transport via diffusion (extracellular to periplasm) (XTSNtex)
   Xanthosine [extracellular space] <=> Xanthosine [periplasm]
   Genes: phoE or ompF or ompN or ompC

261. Ribose transport via diffusion (extracellular to periplasm) (RIBtex)
   D-Ribose [extracellular space] <=> D-Ribose [periplasm]
   Genes: phoE or ompF or ompN or ompC

262. UDP-D-glucuronate transport via diffusion (extracellular to periplasm) (UDPGLCURtex)
   UDP-D-glucuronate [extracellular space] <=> UDP-D-glucuronate [periplasm]
   Genes: phoE or ompF or ompN or ompC

263. L-xylulose transport via diffusion (extracellular to periplasm) (XYLUtex)
   L-Xylulose [extracellular space] <=> L-Xylulose [periplasm]
   Genes: phoE or ompF or ompN or ompC

264. UDPglucose transport via diffusion (extracellular to periplasm) (UDPGtex)
   UDPglucose [extracellular space] <=> UDPglucose [periplasm]
   Genes: phoE or ompF or ompN or ompC

265. D-xylose transport via diffusion (extracellular to periplasm) (XYLtex)
   D-Xylose [extracellular space] <=> D-Xylose [periplasm]
   Genes: phoE or ompF or ompN or ompC

266. Zinc (Zn+2) transport via diffusion (extracellular to periplasm) (Zn2tex)
   Zinc [extracellular space] <=> Zinc [periplasm]
   Genes: phoE or ompF or ompN or ompC

267. L-rhamnose transport via diffusion (extracellular to periplasm) (RMNtex)
   L-Rhamnose [extracellular space] <=> L-Rhamnose [periplasm]
   Genes: phoE or ompF or ompN or ompC

268. UMP transport via diffusion (extracellular to periplasm) (UMPtex)
   UMP C9H11N2O9P [extracellular space] <=> UMP C9H11N2O9P [periplasm]
   Genes: phoE or ompF or ompN or ompC

269. Uracil transport via diffusion (extracellular to periplasm) (URAtex)
   Uracil [extracellular space] <=> Uracil [periplasm]
   Genes: phoE or ompF or ompN or ompC

270. Urea transport via diffusion (extracellular to periplasm) (UREAtex)
   Urea CH4N2O [extracellular space] <=> Urea CH4N2O [periplasm]
   Genes: phoE or ompF or ompN or ompC